153 (SBRG/bigg_models): Exchange and demand reactions
Organism: an organism or community that the file does not name
343 reactions.

Boundary reactions, extracellular, leaves the system: N-Acetyl-D-galactosamine; Pyridoxal; Pyridoxine; Pyruvate; Quinate; alpha-D-Ribose 5-phosphate; rifampin; Phenylacetic acid; N-Acetyl-D-galactosamine 1-phosphate; N-Acetyl-D-glucosamine; Hypoxanthine; L-alanine-L-glutamate; Acetate; Acetoacetate; Acetaldehyde; (R)-Propane-1,2-diol; (S)-Propane-1,2-diol; 1,4-alpha-D-glucan; 1,5-Diaminopentane; 2',3'-Cyclic AMP; 2',3'-Cyclic CMP; 2',3'-Cyclic GMP; 2',3'-Cyclic UMP; 2,3-diaminopropionate; meso-2,6-Diaminoheptanedioate; 2-Dehydro-3-deoxy-D-gluconate; 3,4-Dihydroxyphenylacetaldehyde; 3'-AMP; 3'-cmp; 3'-GMP; 3-hydroxycinnamic acid; 3-Hydroxypropanoate; 3-(3-hydroxy-phenyl)propionate; 3'-UMP; 4-Aminobutanoate; 4-Hydroxyphenylacetaldehyde; 5-Dehydro-D-gluconate; 5-Methylthio-D-ribose; L-alanine-D-glutamate; L-alanine-D-glutamate-meso-2,6-diaminoheptanedioate; L-alanine-D-glutamate-meso-2,6-diaminoheptanedioate-D-alanine; N-Acetyl-D-glucosamine 1-phosphate; N-Acetyl-D-mannosamine; N-Acetylmuramate; N-Acetylneuraminate; 4-Amino-4-deoxy-L-arabinose modified core oligosaccharide lipid A; O-Acetyl-L-serine; Adenine; Adenosine; Adenosylcobalamin; silver; Agmatine; 2-Oxoglutarate; beta-Alanine; D-Alanine; L-Alanine; D-Alanyl-D-alanine; D-Allose; Allantoin; AMP; N-Acetyl-D-glucosamine(anhydrous)N-Acetylmuramic acid; L-Arabinose; Arbutin; aerobactin minus Fe3; Aerobactin; L-Arginine; L-Ascorbate; L-Asparagine; arsenite; L-Aspartate; Biotin; Butyrate (n-C4:0); butanesulfonate; Cobinamide; Cob(I)alamin; Cadmium; Cys-Gly; Choline; N,N'-diacetylchitobiose; Citrate; Chloramphenicol; CMP; core oligosaccharide lipid A; core oligosaccharide lipid A diphosphate; coprogen; coprogen unloaded (no Fe(III)); L-Carnitine; D-Carnitine; Cytosine; Cu+; Hydrogen cyanide; Cyanate; D-Cysteine; L-Cysteine; Cytidine; Deoxyadenosine; dAMP; Decanoate (n-C10:0); dCMP; Deoxycytidine; Dodecanoate (n-C12:0); dGMP; Deoxyguanosine; Dihydroxyacetone; dIMP; Deoxyinosine; Dimethyl sulfide; Dimethyl sulfoxide; Dopamine; doxorubicin; dTMP; dUMP; Deoxyuridine; (enterobacterial common antigen)x4 core oligosaccharide lipid A; phosphoethanolamine KDO(2)-lipid (A); Enterochelin; Ethanolamine; ethanesulfonate; Ethanol; D-Fructose 6-phosphate; Formaldehyde; Fe(III)dicitrate; ferric 2,3-dihydroxybenzoylserine; Fe(III)hydroxamate; Fe(III)hydoxamate, unloaded; Ferrichrome; Ferrichrome minus Fe(III); Fe-enterobactin; ferroxamine; ferroxamine minus Fe(3); Formate; D-Fructose; fructoselysine; D-Fructuronate; L-Fucose; Fumarate; fusidic acid; D-Glucose 1-phosphate; sn-Glycero-3-phosphocholine; sn-Glycero-3-phosphoethanolamine; Glycerophosphoglycerol; sn-Glycero-3-phospho-1-inositol; Glycerophosphoserine; D-Glucose 6-phosphate; D-Galactose; beta D-Galactose; alpha-D-Galactose 1-phosphate; D-Galactarate; D-Galactonate; L-Galactonate.

Boundary reactions, extracellular, leaves the system: Galactitol; D-Galacturonate; D-Glucosamine; D-Glucosamine 6-phosphate; gamma-butyrobetaine; GDP; D-Gluconate; D-Glucarate; D-Glucuronate; D-Glucuronate 1-phosphate; L-Glutamine; L-Glutamate; Glycine; D-Glyceraldehyde; Glycine betaine; Glycerol; (R)-Glycerate; Glycerol 2-phosphate; Glycerol 3-phosphate; Glycolate; GMP; Guanosine; Oxidized glutathione; Reduced glutathione; GTP; Guanine; H2; Hydrogen peroxide; Hydrogen sulfide; hepta-acylated core oligosaccharide lipid A (E. coli); hepta-acylated KDO(2)-lipid (A); Hexadecanoate (n-C16:0); Hexadecenoate (n-C16:1); Hg2+; L-Histidine; L-Homoserine; Hexanoate (n-C6:0); L-Idonate; L-Isoleucine; IMP; Indole; myo-Inositol; Inosine; Isethionic acid; KDO(2)-lipid IV(A); D-Lactate; L-Lactate; Lactose; L-Leucine; KDO(2)-lipid (A); cold adapted KDO(2)-lipid (A); Lipoate; L-Lysine; L-Lyxose; D-Malate; L-Malate; Maltose; Maltohexaose; Maltopentaose; Maltotriose; Maltotetraose; D-Mannose; D-Mannose 6-phosphate; 2(alpha-D-Mannosyl)-D-glycerate; Melibiose; Methanol; D-Methionine; L-Methionine; L-methionine-R-sulfoxide; L-Methionine Sulfoxide; minocycline; myo-Inositol hexakisphosphate; S-Methyl-L-methionine; D-Mannitol; methanesulfonate; Nitrous oxide; Nicotinate; NMN; Nitric oxide; Nitrite; Nitrate; novobiocin; (O16 antigen)x4 core oligosaccharide lipid A; Superoxide anion; octadecanoate (n-C18:0); octadecenoate (n-C18:1); octanoate (n-C8:0); Ornithine; Orotate; Phenylacetaldehyde; Phenethylamine; L-Phenylalanine; Protoheme; (R)-Pantothenate; Propionate (n-C3:0); Propanal; Phenylpropanoate; Phosphonate; L-Proline; L-Prolinylglycine; psicoselysine; O-Phospho-L-serine; Putrescine; Pyridoxamine; D-Ribose; L-Rhamnose; D-Sorbitol; D-Serine; L-Serine; Shikimate; sulfur dioxide; Sulfite; Spermidine; Succinate; Sucrose; sulfoacetate; D-tartrate; L-tartrate; Taurine; Thiocyanate; Thiamin; L-Threonine; L-Threonine O-3-phosphate; Thymine; Thymidine; trimethylamine; Trimethylamine N-oxide; Trehalose; L-Tryptophan; Thiosulfate; tetradecanoate (n-C14:0); tetradecenoate (n-C14:1); tetracycline; Tyramine; L-Tyrosine; Phosphotyrosine; UDP-N-acetyl-D-glucosamine; UDP-N-acetyl-D-galactosamine; UDPglucose; UDPgalactose; UDP-D-glucuronate; UMP; Uracil; Urea; Uridine; L-Valine; Xanthine; Xanthosine 5'-phosphate; Xanthosine; D-Xylose.

Boundary reactions, extracellular, leaves the system: L-Xylulose; Salicin; Penicillin G; 3 Hydroxyphenylacetic acid; 3 Nitrotyramine; 6 Aminopenicillanic acid; 4 Hydroxyphenylacetic acid; D Galactosamine; Raffinose; O6 antigen x4 core oligosaccharide lipid A; D-Arabinose; 4-Hydroxyphenylacetate.

Boundary reactions, cytosol, leaves the system: p-Cresol; 5'-deoxyribose; Aminoacetaldehyde; S-Adenosyl-4-methylthio-2-oxobutanoate; (2R,4S)-2-methyl-2,3,3,4-tetrahydroxytetrahydrofuran; Oxamate.

Boundary reactions, extracellular, both ways: Calcium; Chloride; CO2; Co2+; Cu2+; Fe2+; Fe3+; D-Glucose; H+; H2O; potassium; magnesium; Mn2+; Molybdate; Sodium; Ammonium; nickel; O2; Phosphate; Selenate; selenite; Sulfate; tungstate; Zinc.

Boundary reactions, periplasm, leaves the system: 2 3 2'3' Tetrakis beta hydroxymyristoyl D glucosaminyl 1 6 beta D glucosamine 1 4' bisphosphate.